AGORA2 Escherichia coli DEC15C: Phenylpropanoid biosynthesis
Organism: Escherichia coli DEC15C
4 reactions and 2 genes.

1. Coniferyl aldehyde:NADP oxidoreductase (CALDHOR)
   Coniferaldehyde + Water + Nicotinamide adenine dinucleotide phosphate <=> Ferulate + 2 proton + Nicotinamide adenine dinucleotide phosphate - reduced  (cytosol)
   Genes: WP_000173200.1 or BE64_RS17640

2. Coniferyl aldehyde:NAD oxidoreductase (CALDOR)
   Coniferaldehyde + Water + Nicotinamide adenine dinucleotide <=> Ferulate + 2 proton + Nicotinamide adenine dinucleotide - reduced  (cytosol)
   Genes: WP_000173200.1 or BE64_RS17640

3. sinapoyl aldehyde:NADP oxidoreductase (SALDOR)
   Water + Nicotinamide adenine dinucleotide phosphate + Sinapaldehyde <=> 2 proton + Nicotinamide adenine dinucleotide phosphate - reduced + Sinapate  (cytosol)
   Genes: WP_000173200.1 or BE64_RS17640

4. sinapoyl aldehyde:NAD oxidoreductase (SPLALDOR)
   Water + Nicotinamide adenine dinucleotide + Sinapaldehyde <=> 2 proton + Nicotinamide adenine dinucleotide - reduced + Sinapate  (cytosol)
   Genes: BE64_RS17640 or WP_000173200.1